Cardiolipin Biosynthesis CL(16:1(9Z)/16:1(9Z)/16:0/22:5(4Z,7Z,10Z,13Z,16Z)) (SMP0284062)

Organism: Mus musculus
Category: Metabolite Pathway / Metabolic

Description
Cardiolipin (CL) is an important component of the inner mitochondrial membrane where it constitutes about 20% of the total lipid composition. It is essential for the optimal function of numerous enzymes that are involved in mitochondrial energy metabolism (Wikipedia). Cardiolipin biosynthesis occurs mainly in the mitochondria, but there also exists an alternative synthesis route for CDP-diacylglycerol that takes place in the endoplasmic reticulum. This second route may supplement this pathway. All membrane-localized enzymes are coloured dark green in the image. First, dihydroxyacetone phosphate (or glycerone phosphate) from glycolysis is used by the cytosolic enzyme glycerol-3-phosphate dehydrogenase [NAD(+)] to synthesize sn-glycerol 3-phosphate. Second, the mitochondrial outer membrane enzyme glycerol-3-phosphate acyltransferase esterifies an acyl-group to the sn-1 position of sn-glycerol 3-phosphate to form 1-acyl-sn-glycerol 3-phosphate (lysophosphatidic acid or LPA). Third, the enzyme 1-acyl-sn-glycerol-3-phosphate acyltransferase converts LPA into phosphatidic acid (PA or 1,2-diacyl-sn-glycerol 3-phosphate) by esterifying an acyl-group to the sn-2 position of the glycerol backbone. PA is then transferred to the inner mitochondrial membrane to continue cardiolipin synthesis. Fourth, magnesium-dependent phosphatidate cytidylyltransferase catalyzes the conversion of PA into CDP-diacylglycerol. Fifth, CDP-diacylglycerol--glycerol-3-phosphate 3-phosphatidyltransferase synthesizes phosphatidylglycerophosphate (PGP). Sixth, phosphatidylglycerophosphatase and protein-tyrosine phosphatase dephosphorylates PGP to form phosphatidylglycerol (PG). Last, cardiolipin synthase catalyzes the synthesis of cardiolipin by transferring a phosphatidyl group from a second CDP-diacylglycerol to PG. It requires a divalent metal cation cofactor.

References
PMID 3027100, PMID 3755721, PMID 3015943, PMID 1721057, PMID 16682971, PMID 16141072